AGORA2 Helicobacter pylori F30: Vitamin B12 metabolism
Organism: Helicobacter pylori F30
10 reactions and 1 gene.
Reactions are grouped by the subsystem they have in other AGORA2 strains.

reaction | equation | compartment | EC | gene rule | PMID
Cobinamide adenyltransferase | ATP + Cobinamide + H+ <-> Adenosyl cobinamide + triphosphate(5-) | cytoplasm | 2.5.1.17 | - | -
Adenosyl cobinamide kinase | Adenosyl cobinamide + ATP -> Adenosyl cobinamide phosphate + ADP + H+ | cytoplasm | 2.7.1.156 | - | -
Adenosyl cobinamide phosphate guanyltransferase | Adenosyl cobinamide phosphate + GTP + H+ -> Adenosine-GDP-cobinamide + Diphosphate | cytoplasm | 2.7.1.156 | - | -
Adenosylcobalamin 5-phosphate synthase | Adenosine-GDP-cobinamide + N1-(alpha-D-ribosyl)-5,6-dimethylbenzimidazole -> Adenosylcobalamin + GMP + H+ | cytoplasm | 3.1.3.73 | - | -
Oxygen Independent coproporphyrinogen-III oxidase | 2 S-Adenosyl-L-methionine + Coproporphyrinogen III -> 2 CO2 + 2 5-Deoxyadenosine + 2 L-methionine + Protoporphyrinogen IX | cytoplasm | 1.3.99.22 | HPF30_RS03460 | -
protoporphyrinogen oxidase (anaerobic) | 3 Fumarate + Protoporphyrinogen IX -> Protoporphyrin + 3 Succinate | cytoplasm | 1.3.3.4 | - | -
alpha-ribazole 5-phosphate phosphatase | N1-(5-Phospho-alpha-D-ribosyl)-5,6-dimethylbenzimidazole + H2O -> phosphate + N1-(alpha-D-ribosyl)-5,6-dimethylbenzimidazole | cytoplasm | 3.1.3.- | - | -
uroporphyrinogen methyltransferase | 2 S-Adenosyl-L-methionine + Uroporphyrinogen III -> 2 S-Adenosyl-L-homocysteine + dihydrosirohydrochlorin + H+ | cytoplasm | 2.1.1.107 | - | -
sirohydrochlorin dehydrogenase (NAD) | dihydrosirohydrochlorin + NAD+ -> H+ + NADH + sirohydrochlorin | cytoplasm | 1.3.1.76, 2.1.1.107 | - | -
sirohydrochlorin ferrochelatase | Fe2+ + sirohydrochlorin -> 3 H+ + Siroheme | cytoplasm | 2.1.1.107, 1.3.1.76, 4.99.1.4 | - | -